Cardiolipin Biosynthesis CL(i-12:0/14:0/16:0/18:0) (SMP0230942)

Organism: Homo sapiens
Category: Metabolite Pathway / Metabolic

Description:
Cardiolipin (CL) is an important component of the inner mitochondrial membrane where it constitutes about 20% of the total lipid composition. It is essential for the optimal function of numerous enzymes that are involved in mitochondrial energy metabolism (Wikipedia). Cardiolipin biosynthesis occurs mainly in the mitochondria, but there also exists an alternative synthesis route for CDP-diacylglycerol that takes place in the endoplasmic reticulum. This second route may supplement this pathway. All membrane-localized enzymes are coloured dark green in the image. First, dihydroxyacetone phosphate (or glycerone phosphate) from glycolysis is used by the cytosolic enzyme glycerol-3-phosphate dehydrogenase [NAD(+)] to synthesize sn-glycerol 3-phosphate. Second, the mitochondrial outer membrane enzyme glycerol-3-phosphate acyltransferase esterifies an acyl-group to the sn-1 position of sn-glycerol 3-phosphate to form 1-acyl-sn-glycerol 3-phosphate (lysophosphatidic acid or LPA). Third, the enzyme 1-acyl-sn-glycerol-3-phosphate acyltransferase converts LPA into phosphatidic acid (PA or 1,2-diacyl-sn-glycerol 3-phosphate) by esterifying an acyl-group to the sn-2 position of the glycerol backbone. PA is then transferred to the inner mitochondrial membrane to continue cardiolipin synthesis. Fourth, magnesium-dependent phosphatidate cytidylyltransferase catalyzes the conversion of PA into CDP-diacylglycerol. Fifth, CDP-diacylglycerol--glycerol-3-phosphate 3-phosphatidyltransferase synthesizes phosphatidylglycerophosphate (PGP). Sixth, phosphatidylglycerophosphatase and protein-tyrosine phosphatase dephosphorylates PGP to form phosphatidylglycerol (PG). Last, cardiolipin synthase catalyzes the synthesis of cardiolipin by transferring a phosphatidyl group from a second CDP-diacylglycerol to PG. It requires a divalent metal cation cofactor.

Proteins:
Glycerol-3-phosphate dehydrogenase [NAD(+)], cytoplasmic (GPD1, P21695); 1-Acyl-sn-glycerol-3-phosphate acyltransferase epsilon (AGPAT5, Q9NUQ2); Phosphatidate cytidylyltransferase 2 (CDS2, O95674); CDP-diacylglycerol--glycerol-3-phosphate 3-phosphatidyltransferase, mitochondrial (PGS1, Q32NB8); Phosphatidylglycerophosphatase and protein-tyrosine phosphatase 1 (PTPMT1, Q8WUK0); Cardiolipin synthase (CRLS1, Q9UJA2); Glycerol-3-phosphate acyltransferase

Genes in the diagram:
GPAM

Metabolites:
CDP-DG(16:0/18:0); Coenzyme A; Cytidine monophosphate; Cytidine triphosphate; Dihydroxyacetone phosphate; Glycerol 3-phosphate; Hydrogen Ion; Isododecanoyl-CoA; LysoPA(i-12:0/0:0); NAD; NADH; PG(16:0/16:0); Phosphate; Pyrophosphate; Tetradecanoyl-CoA ; Water

Reactions among these elements:
1. Dihydroxyacetone phosphate + NADH => Glycerol 3-phosphate + NAD; catalyst: Glycerol-3-phosphate dehydrogenase [NAD(+)], cytoplasmic (GPD1)
2. Isododecanoyl-CoA + Glycerol 3-phosphate => Coenzyme A + LysoPA(i-12:0/0:0); catalyst: Glycerol-3-phosphate acyltransferase (GPAM)

References:
PMID 16678169, PMID 21173190, PMID 22409430, PMID 18238778, PMID 16460752, PMID 24549054, PMID 7772607, PMID 14702039, PMID 17974005